# Cardiolipin Biosynthesis CL(18:0/22:5(7Z,10Z,13Z,16Z,19Z)/22:5(4Z,7Z,10Z,13Z,16Z)/18:1(11Z)) (SMP0078557, PW079573)

Organism: Bos taurus
Category: Metabolic

## Reactions and transport
1. NADH + Dihydroxyacetone phosphate + Hydrogen Ion => NAD + Glycerol 3-phosphate; catalysed by Glycerol-3-phosphate dehydrogenase [NAD(+)], cytoplasmic (GPD1)
2. Stearoyl-CoA + Glycerol 3-phosphate => Coenzyme A + LPA(18:0/0:0); catalysed by Dihydroxyacetone phosphate acyltransferase (GNPAT)
3. Clupanodonoyl-CoA + LPA(18:0/0:0) => Coenzyme A + PA(18:0/22:5(7Z,10Z,13Z,16Z,19Z)); catalysed by 1-acyl-sn-glycerol-3-phosphate acyltransferase delta (AGPAT4)
4. Transport: PA(18:0/22:5(7Z,10Z,13Z,16Z,19Z)) [Mitochondrial Outer Membrane] => PA(18:0/22:5(7Z,10Z,13Z,16Z,19Z)) [Mitochondrial Inner Membrane]
5. PA(18:0/22:5(7Z,10Z,13Z,16Z,19Z)) + Cytidine triphosphate => CDP-DG(18:0/22:5(7Z,10Z,13Z,16Z,19Z)) + Pyrophosphate; catalysed by Phosphatidate cytidylyltransferase 2 (CDS2); EC 2.7.7.41
6. CDP-DG(18:0/22:5(7Z,10Z,13Z,16Z,19Z)) + Glycerol 3-phosphate => Cytidine monophosphate + PGP(18:0/22:5(7Z,10Z,13Z,16Z,19Z)); catalysed by CDP-diacylglycerol--glycerol-3-phosphate 3-phosphatidyltransferase, mitochondrial (PGS1); EC 2.7.8.5
7. Water + PGP(18:0/22:5(7Z,10Z,13Z,16Z,19Z)) => PG(18:0/22:5(7Z,10Z,13Z,16Z,19Z)) + Phosphate; catalysed by Protein tyrosine phosphatase, mitochondrial 1 (PTPMT1)
8. PG(18:0/22:5(7Z,10Z,13Z,16Z,19Z)) + CDP-DG(22:5(4Z,7Z,10Z,13Z,16Z)/18:1(11Z)) => Cytidine monophosphate + CL(18:0/22:5(7Z,10Z,13Z,16Z,19Z)/22:5(4Z,7Z,10Z,13Z,16Z)/18:1(11Z)); catalysed by CRLS1 protein (CRLS1)

## Linked pathways
Glycolysis via Dihydroxyacetone phosphate

## Proteins
Glycerol-3-phosphate dehydrogenase [NAD(+)], cytoplasmic (GPD1, Q5EA88); Phosphatidate cytidylyltransferase 2 (CDS2, A0JNC1); Dihydroxyacetone phosphate acyltransferase (GNPAT, A4IF87); CDP-diacylglycerol--glycerol-3-phosphate 3-phosphatidyltransferase, mitochondrial (PGS1, Q2KJ28); CRLS1 protein (CRLS1, A5PJS7); Protein tyrosine phosphatase, mitochondrial 1 (PTPMT1, Q2NKZ7); 1-acyl-sn-glycerol-3-phosphate acyltransferase delta (AGPAT4, Q5E9R2)

## Metabolites
CDP-DG(18:0/22:5(7Z,10Z,13Z,16Z,19Z)); CDP-DG(22:5(4Z,7Z,10Z,13Z,16Z)/18:1(11Z)); CL(18:0/22:5(7Z,10Z,13Z,16Z,19Z)/22:5(4Z,7Z,10Z,13Z,16Z)/18:1(11Z)); Clupanodonoyl-CoA; Coenzyme A; Cytidine monophosphate; Cytidine triphosphate; Dihydroxyacetone phosphate; Glycerol 3-phosphate; Hydrogen Ion; LPA(18:0/0:0); NAD; NADH; PA(18:0/22:5(7Z,10Z,13Z,16Z,19Z)); PG(18:0/22:5(7Z,10Z,13Z,16Z,19Z)); PGP(18:0/22:5(7Z,10Z,13Z,16Z,19Z)); Phosphate; Pyrophosphate; Stearoyl-CoA; Water

## Description
Cardiolipin (CL) is an important component of the inner mitochondrial membrane where it constitutes about 20% of the total lipid composition. It is essential for the optimal function of numerous enzymes that are involved in mitochondrial energy metabolism. (Wikipedia) Cardiolipin biosynthesis occurs mainly in the mitochondria, but there also exists an alternative synthesis route for CDP-diacylglycerol that takes place in the endoplasmic reticulum. This second route may supplement this pathway. All membrane-localized enzymes are coloured dark green in the image. First, dihydroxyacetone phosphate (or glycerone phosphate) from glycolysis is used by the cytosolic enzyme glycerol-3-phosphate dehydrogenase [NAD(+)] to synthesize sn-glycerol 3-phosphate. Second, the mitochondrial outer membrane enzyme glycerol-3-phosphate acyltransferase esterifies an acyl-group to the sn-1 position of sn-glycerol 3-phosphate to form 1-acyl-sn-glycerol 3-phosphate (lysophosphatidic acid or LPA). Third, the enzyme 1-acyl-sn-glycerol-3-phosphate acyltransferase converts LPA into phosphatidic acid (PA or 1,2-diacyl-sn-glycerol 3-phosphate) by esterifying an acyl-group to the sn-2 position of the glycerol backbone. PA is then transferred to the inner mitochondrial membrane to continue cardiolipin synthesis. Fourth, magnesium-dependent phosphatidate cytidylyltransferase catalyzes the conversion of PA into CDP-diacylglycerol. Fifth, CDP-diacylglycerol--glycerol-3-phosphate 3-phosphatidyltransferase synthesizes phosphatidylglycerophosphate (PGP). Sixth, phosphatidylglycerophosphatase and protein-tyrosine phosphatase dephosphorylates PGP to form phosphatidylglycerol (PG). Last, cardiolipin synthase catalyzes the synthesis of cardiolipin by transferring a phosphatidyl group from a second CDP-diacylglycerol to PG. It requires a divalent metal cation cofactor.